I46 (AGStecher/OMM12-Resource): TCA cycle III (animals)
Organism: [Clostridium] innocuum
11 reactions and 4 genes.

- ATP + CoA + Succinate <=> Phosphate + ADP + Succinyl-CoA in the cytosol. Succinate:CoA ligase (ADP-forming) (EC 6.2.1.5), no gene assigned.
- L-Malate <=> H2O + Fumarate in the cytosol. (S)-malate hydro-lyase (fumarate-forming) (EC 4.2.1.2), encoded by QQR26629_1 or QQR27207_1.
- Citrate <=> Isocitrate in the cytosol. citrate hydroxymutase (EC 4.2.1.3, 4.2.1.4), encoded by QQR25663_1.
- NAD + Isocitrate => CO2 + NADH + 2-Oxoglutarate in the cytosol. Isocitrate:NAD+ oxidoreductase (decarboxylating) (EC 1.1.1.87, 1.1.1.286), encoded by QQR25665_1.
- Isocitrate <=> H2O + cis-Aconitate in the cytosol. isocitrate hydro-lyase (cis-aconitate-forming) (EC 4.2.1.3, 4.2.1.4), encoded by QQR25663_1.
- Citrate <=> H2O + cis-Aconitate in the cytosol. citrate hydro-lyase (cis-aconitate-forming) (EC 4.2.1.3, 4.2.1.4), encoded by QQR25663_1.
- D-threo-Isocitric acid <=> H2O + cis-Aconitate in the cytosol. isocitrate hydro-lyase (cis-aconitate-forming) (EC 4.2.1.3, 4.2.1.4), encoded by QQR25663_1.
- D-erythro-Isocitric acid <=> H2O + cis-Aconitate in the cytosol. isocitrate hydro-lyase (cis-aconitate-forming) (EC 4.2.1.3, 4.2.1.4), encoded by QQR25663_1.
- H+ + ATP + CoA + Itaconate <=> Phosphate + ADP + Itaconyl-CoA in the cytosol. Itaconate:CoA ligase (ADP-forming) (EC 6.2.1.5), no gene assigned.
- Citrate <=> D-threo-Isocitric acid in the cytosol. citrate hydroxymutase (EC 4.2.1.3, 4.2.1.4), encoded by QQR25663_1.
- Citrate <=> D-erythro-Isocitric acid in the cytosol. citrate hydroxymutase (EC 4.2.1.3, 4.2.1.4), encoded by QQR25663_1.